phosphatidate biosynthesis (yeast) in an organism or community that the file does not name
Subsystem of iHsaEC21_clean (MSBIDynamics/HMPV-Host-VBOF), a genome-scale metabolic model of an organism or community that the file does not name. It holds 3 reactions and 7 genes.
The model file names no subsystems; reactions are grouped by the subsystem or pathway that their identifiers have in BiGG, VMH, KEGG or MetaCyc, so a group may be only a fragment of its pathway.

reaction | equation | compartment | EC | gene rule | PMID
RXN-15044 | oleoyl-CoA + Dihydroxyacetone phosphate <=> 1-oleoyl-2-lyso-glycerone phosphate + CoA | CCO-CYTOSOL | 2.3.1.42 | GNPAT | -
RXN-15045 | oleoyl-CoA + Glycerol 3-phosphate <=> 1-oleoyl-sn-glycerol 3-phosphate + CoA | CCO-CYTOSOL | 2.3.1.15 | GPAM or AGPAT6 or AGPAT9 or GPAT2 | -
RXN-15043 | 1-oleoyl-sn-glycerol 3-phosphate + oleoyl-CoA <=> dioleoyl phosphatidate + CoA | CCO-CYTOSOL | 2.3.1.51 | MBOAT2 or AGPAT1 | -